A KEGG organism pathway
Organism: Lysobacter antibioticus 76 (Prokaryotes > Bacteria > other Gammaproteobacteria > Lysobacter)
Projected from a reference pathway through KEGG orthologs, so not all of it need apply to this organism.

[Reactions]
- Daidzin => Daidzein. Daidzin + H2O <=> Daidzein + beta-D-Glucose (R13051, EC 3.2.1.21). Catalysed by beta-glucosidase: exoP (LA76x_4814); beta-glucosidase: LA76x_2450.
- Genistin => Genistein. Genistin + H2O <=> Genistein + beta-D-Glucose (R13052, EC 3.2.1.21). Catalysed by beta-glucosidase: exoP; beta-glucosidase: LA76x_2450.
- Isoquercitrin => Quercetin. Isoquercitrin + H2O <=> Quercetin + beta-D-Glucose (R13065, EC 3.2.1.21). Catalysed by beta-glucosidase: exoP; beta-glucosidase: LA76x_2450.
- Naringenin 7-O-beta-D-glucoside => Naringenin. Naringenin 7-O-beta-D-glucoside + H2O <=> Naringenin + beta-D-Glucose (R13081, EC 3.2.1.21). Catalysed by beta-glucosidase: exoP; beta-glucosidase: LA76x_2450.

This pathway is Degradation of flavonoids - Lysobacter antibioticus 76.
KEGG pathway lab00946
Class: Metabolism > Biosynthesis of other secondary metabolites
